# Glycerophospholipid metabolism - Stenotrophomonas sp. Pemsol
KEGG pathway steo00564
Organism: Stenotrophomonas sp. Pemsol (Prokaryotes > Bacteria > other Gammaproteobacteria > Stenotrophomonas)
Genes are placed on KEGG's reference pathway by orthology. The organism may not use every step.
Only part of this genome's gene assignments is listed here.
Class: Metabolism > Lipid metabolism

Phosphatidylethanolamine (PE) biosynthesis, PA => PS => PE (module M00093, complete in this genome):
1) Phosphatidate => CDP-diacylglycerol. Reaction R01799.
2) CDP-diacylglycerol => Phosphatidylserine. CDP-diacylglycerol + L-Serine <=> CMP + Phosphatidylserine (R01800, EC 2.7.8.8). Catalysed by CDP-diacylglycerol---serine O-phosphatidyltransferase: pssA (PEM_01170), PEM_10370.
3) Phosphatidylserine => Phosphatidylethanolamine. Phosphatidylserine <=> Phosphatidylethanolamine + CO2 (R02055, EC 4.1.1.65). Catalysed by phosphatidylserine decarboxylase: psd (PEM_11700).

Further reactions:
- Phosphatidylcholine => Choline phosphate + 1,2-Diacyl-sn-glycerol. Phosphatidylcholine + H2O <=> 1,2-Diacyl-sn-glycerol + Choline phosphate (R01312, EC 3.1.4.3). Catalysed by phospholipase C: PEM_05955.
- Phosphatidylcholine => 1-Acyl-sn-glycero-3-phosphocholine. Phosphatidylcholine + H2O <=> 1-Acyl-sn-glycero-3-phosphocholine + Fatty acid (R01315, EC 3.1.1.4). Catalysed by phospholipase A1/A2: PEM_11270.
- Phosphatidylcholine => 2-Acyl-sn-glycero-3-phosphocholine. Phosphatidylcholine + H2O <=> 2-Acyl-sn-glycero-3-phosphocholine + Fatty acid (R01316, EC 3.1.1.32). Catalysed by phospholipase A1/A2: PEM_11270.
- sn-Glycero-3-phosphocholine => sn-Glycerol 3-phosphate + Choline. sn-Glycero-3-phosphocholine + H2O <=> Choline + sn-Glycerol 3-phosphate (R01030, EC 3.1.4.46). Catalysed by glycerophosphoryl diester phosphodiesterase: PEM_18355.
- sn-Glycerol 3-phosphate <=> Glycerone phosphate. sn-Glycerol 3-phosphate + NAD+ <=> Glycerone phosphate + NADH + H+ (R00842, EC 1.1.1.94). Catalysed by glycerol-3-phosphate dehydrogenase (NAD(P)+): PEM_19200.
- sn-Glycerol 3-phosphate <=> Glycerone phosphate. sn-Glycerol 3-phosphate + NADP+ <=> Glycerone phosphate + NADPH + H+ (R00844, EC 1.1.1.94). Catalysed by glycerol-3-phosphate dehydrogenase (NAD(P)+): PEM_19200.
- sn-Glycerol 3-phosphate <=> Glycerone phosphate. sn-Glycerol 3-phosphate + FAD <=> Glycerone phosphate + FADH2 (R00848, EC 1.1.5.3). Catalysed by glycerol-3-phosphate dehydrogenase: PEM_15185.
- sn-Glycerol 3-phosphate => 1-Acyl-sn-glycerol 3-phosphate. sn-Glycerol 3-phosphate + Acyl-CoA <=> 1-Acyl-sn-glycerol 3-phosphate + CoA (R00851, EC 2.3.1.15). Catalysed by glycerol-3-phosphate O-acyltransferase: PEM_18665.
- Phosphatidylserine => 2-Acyl-sn-glycero-3-phosphoserine. Phosphatidylserine + H2O <=> 2-Acyl-sn-glycero-3-phosphoserine + Fatty acid (R04034, EC 3.1.1.32). Catalysed by phospholipase A1/A2: PEM_11270.
- Phosphatidylethanolamine => Ethanolamine phosphate + 1,2-Diacyl-sn-glycerol. Phosphatidylethanolamine + H2O <=> 1,2-Diacyl-sn-glycerol + Ethanolamine phosphate (R02052, EC 3.1.4.3). Catalysed by phospholipase C: PEM_05955.
- Phosphatidylethanolamine => 1-Acyl-sn-glycero-3-phosphoethanolamine. Phosphatidylethanolamine + H2O <=> 1-Acyl-sn-glycero-3-phosphoethanolamine + Fatty acid (R02053, EC 3.1.1.4). Catalysed by phospholipase A1/A2: PEM_11270.
- sn-Glycero-3-phosphoethanolamine => Ethanolamine + sn-Glycerol 3-phosphate. sn-Glycero-3-phosphoethanolamine + H2O <=> Ethanolamine + sn-Glycerol 3-phosphate (R01470, EC 3.1.4.46). Catalysed by glycerophosphoryl diester phosphodiesterase: PEM_18355.
- Phosphatidylethanolamine => 2-Acyl-sn-glycero-3-phosphoethanolamine. Phosphatidylethanolamine + H2O <=> 2-Acyl-sn-glycero-3-phosphoethanolamine + Fatty acid (R02054, EC 3.1.1.32). Catalysed by phospholipase A1/A2: PEM_11270.
- CDP-diacylglycerol => Phosphatidate. CDP-diacylglycerol + H2O <=> CMP + Phosphatidate (R01797, EC 3.6.1.26). Catalysed by CDP-diacylglycerol pyrophosphatase: PEM_12945.
- CDP-diacylglycerol => Phosphatidylglycerophosphate. CDP-diacylglycerol + sn-Glycerol 3-phosphate <=> CMP + Phosphatidylglycerophosphate (R01801, EC 2.7.8.5). Catalysed by CDP-diacylglycerol---glycerol-3-phosphate 3-phosphatidyltransferase: pgsA (PEM_05530).
- Phosphatidylglycerol => 1,2-Diacyl-sn-glycerol + 1,2-Diacyl-sn-glycerol. Phosphatidylglycerol + H2O <=> 1,2-Diacyl-sn-glycerol + sn-Glycerol 3-phosphate (R02027, EC 3.1.4.3). Catalysed by phospholipase C: PEM_05955.
- Phosphatidylglycerol => Cardiolipin. 2 Phosphatidylglycerol <=> Cardiolipin + Glycerol (R07390, EC 2.7.8.-). Catalysed by cardiolipin synthase A/B: cls (PEM_17890), cls (PEM_18450).
- Phosphatidylglycerol => Cardiolipin. Phosphatidylglycerol + Phosphatidylethanolamine <=> Cardiolipin + Ethanolamine (R11062, EC 2.7.8.-). Catalysed by cardiolipin synthase C: PEM_12185.

Modules complete in this genome:
- Phosphatidylethanolamine (PE) biosynthesis, PA => PS => PE (M00093)
